De Novo Triacylglycerol Biosynthesis TG(21:0/i-22:0/i-24:0) (SMP0106051, PW107092)

Organism: Rattus norvegicus
Category: Metabolic

Description:
A triglyceride (TG, triacylglycerol, TAG, or triacylglyceride) is an ester derived from glycerol and three fatty acids. Triglycerides are the main constituents of body fat in humans and other animals, as well as vegetable fat. They are also present in the blood to enable the bidirectional transference of adipose fat and blood glucose from the liver, and are a major component of human skin oils (Wikipedia). De novo biosynthesis of triglycerides is also known as the phosphatidic acid pathway, and it is mainly associated with the liver and adipose tissue. All membrane-localized enzymes are coloured dark green in the image. First, dihydroxyacetone phosphate (or glycerone phosphate) from glycolysis is used by the cytosolic enzyme glycerol-3-phosphate dehydrogenase [NAD(+)] to synthesize sn-glycerol 3-phosphate. Second, the mitochondrial outer membrane enzyme glycerol-3-phosphate acyltransferase esterifies an acyl-group to the sn-1 position of sn-glycerol 3-phosphate to form 1-acyl-sn-glycerol 3-phosphate (lysophosphatidic acid or LPA). The next three steps are localized to the endoplasmic reticulum membrane. The enzyme 1-acyl-sn-glycerol-3-phosphate acyltransferase converts LPA into phosphatidic acid (1,2-diacyl-sn-glycerol 3-phosphate) by esterifying an acyl-group to the sn-2 position of the glycerol backbone. Next, magnesium-dependent phosphatidate phosphatase catalyzes the conversion of phosphatidic acid into diacylglycerol. Last, the enzyme diacylglycerol O-acyltransferase synthesizes triacylglycerol from diacylglycerol and a fatty acyl-CoA.

Reactions:
1. NADH + Dihydroxyacetone phosphate + Hydrogen Ion => NAD + Glycerol 3-phosphate; catalysed by Glycerol-3-phosphate dehydrogenase [NAD(+)], cytoplasmic (Gpd1l)
2. Heneicosanoyl-CoA + Glycerol 3-phosphate => Coenzyme A + LPA(21:0/0:0); catalysed by Glycerol-3-phosphate acyltransferase 2, mitochondrial (Gpat2)
3. Transport: LPA(21:0/0:0) [Mitochondrial Outer Membrane] => LPA(21:0/0:0) [Endoplasmic Reticulum Membrane]
4. LPA(21:0/0:0) + Isodocosanoyl-CoA => Coenzyme A + PA(21:0/i-22:0); catalysed by 1-acylglycerol-3-phosphate O-acyltransferase 1
5. Water + PA(21:0/i-22:0) => DG(21:0/i-22:0/0:0) + Phosphate; catalysed by Lipin 2
6. Isotetracosanoyl-CoA + DG(21:0/i-22:0/0:0) => Coenzyme A + TG(21:0/i-22:0/i-24:0); catalysed by Diacylglycerol O-acyltransferase (Dgat1)

Linked pathways:
Glycolysis via Dihydroxyacetone phosphate

Proteins:
Glycerol-3-phosphate dehydrogenase [NAD(+)] (Gpd1l, D3ZAP9); Glycerol-3-phosphate acyltransferase 2, mitochondrial (Gpat2, D3ZI76); 1-acylglycerol-3-phosphate O-acyltransferase 1; Lipin 2; Diacylglycerol O-acyltransferase 1 (Dgat1, Q9ERM3)

Metabolites:
Coenzyme A; DG(21:0/i-22:0/0:0); Dihydroxyacetone phosphate; Glycerol 3-phosphate; Heneicosanoyl-CoA; Hydrogen Ion; Isodocosanoyl-CoA; Isotetracosanoyl-CoA; LPA(21:0/0:0); NAD; NADH; PA(21:0/i-22:0); Phosphate; TG(21:0/i-22:0/i-24:0); Water